One subsystem of Lyngbya_aestuarii_BL_J01_net_KBase_model (jackmeersman/ComputationalBiologyResearch), a genome-scale metabolic model of Lyngbya aestuarii: 10 reactions and 1 gene.
The model file names no subsystems; reactions are grouped by the subsystem or pathway that their identifiers have in BiGG, VMH, KEGG or MetaCyc, so a group may be only a fragment of its pathway.

1. rxn11726, EC 3.1.2.-
   H2O + (7Z,10Z,13Z,16Z)-Docosatetraenoyl-CoA <=> CoA + 2 H+ + Adrenic acid  (cytosol_0)
   Genes: kb|g.210635.CDS.1388

2. rxn11723, EC 3.1.2.-
   H2O + Nervonoyl-CoA <=> CoA + 2 H+ + Nervonic acid  (cytosol_0)
   Genes: kb|g.210635.CDS.1388

3. rxn11724, EC 3.1.2.-
   H2O + (7Z,10Z,13Z,16Z,19Z)-Docosapentaenoyl-CoA <=> CoA + 2 H+ + Docosapentaenoic acid  (cytosol_0)
   Genes: kb|g.210635.CDS.1388

4. rxn11721, EC 3.1.2.-
   H2O + Icosenoyl-CoA <=> CoA + 2 H+ + Icosenoic acid  (cytosol_0)
   Genes: kb|g.210635.CDS.1388

5. rxn11719, EC 3.1.2.-
   H2O + Behenoyl-CoA <=> CoA + H+ + Docosanoate  (cytosol_0)
   Genes: kb|g.210635.CDS.1388

6. rxn11722, EC 3.1.2.-
   H2O + Docosenoyl-CoA <=> CoA + 2 H+ + Erucic acid  (cytosol_0)
   Genes: kb|g.210635.CDS.1388

7. rxn11801, EC 3.1.2.-
   H2O + (13Z,16Z)-Docosadi-13,16-enoyl-CoA <=> CoA + 2 H+ + 13,16-Docosadienoic acid  (cytosol_0)
   Genes: kb|g.210635.CDS.1388

8. rxn11727, EC 3.1.2.-
   H2O + (11Z,14Z,17Z)-Icosatrienoyl-CoA <=> CoA + 2 H+ + ETA  (cytosol_0)
   Genes: kb|g.210635.CDS.1388

9. rxn11720, EC 3.1.2.-
   H2O + Lignoceroyl-CoA <=> CoA + 2 H+ + tetracosanoate  (cytosol_0)
   Genes: kb|g.210635.CDS.1388

10. rxn11725, EC 3.1.2.-
   H2O + (11Z,14Z)-Icosadienoyl-CoA <=> CoA + 2 H+ + Icosadienoic acid  (cytosol_0)
   Genes: kb|g.210635.CDS.1388

Subsystem: Biosynthesis of unsaturated fatty acids